AGORA 1.03 Anaerococcus hydrogenalis DSM 7454: genome-scale metabolic model of Anaerococcus hydrogenalis DSM 7454
AGORA reconstructs the metabolism of human gut microbes semi-automatically (Magnusdottir et al. 2017, PMID 27893703).

The model has 873 reactions, 810 metabolites and 582 genes. Metabolites by compartment: cytosol 693, extracellular space 117.

Subsystems (reactions, genes):
- Transport, extracellular: 129, 113
- Glycerophospholipid metabolism: 127, 19
- Exchange/demand reaction: 123, 125
- Nucleotide interconversion: 55, 21
- Fatty acid synthesis: 38, 6
- Glycolysis/gluconeogenesis: 28, 33
- Pyrimidine synthesis: 25, 22
- Peptide metabolism: 18, 5
- Pyruvate metabolism: 17, 27
- Cell wall biosynthesis: 17, 14
- Citric acid cycle: 14, 6
- Methionine and cysteine metabolism: 13, 13
- Terpenoid backbone biosynthesis: 13, 7
- Valine, leucine, and isoleucine metabolism: 12, 8
- Glycine, serine, alanine, and threonine metabolism: 12, 12
- Folate metabolism: 12, 8
- Pentose phosphate pathway: 12, 15
- Purine catabolism: 11, 5
- Purine synthesis: 11, 8
- Arginine and proline metabolism: 11, 10
- CoA synthesis: 10, 9
- Vitamin B2 metabolism: 10, 8
- Phenylalanine metabolism: 9, 10
- NAD metabolism: 9, 7
- Thiamine metabolism: 8, 13
- Alanine and aspartate metabolism: 8, 10
- Starch and sucrose metabolism: 8, 9
- Aminosugar metabolism: 7, 7
- Vitamin B6 metabolism: 7, 6
- Lysine metabolism: 7, 7
- Glutamate metabolism: 7, 5
- Butanoate metabolism: 6, 5
- Fatty acid oxidation: 6, 1
- Pyrimidine catabolism: 6, 6
- Fructose and mannose metabolism: 6, 7
- Heme synthesis: 5, 8
- Nucleotide salvage pathway: 4, 5
- Galactose metabolism: 4, 2
- Vitamin B12 metabolism: 4, 4
- Pentose and glucuronate interconversions: 3, 3
- beta-Alanine metabolism: 3, 6
- Others: 3, 1
- Cholesterol metabolism: 3, 2
- Urea cycle: 3, 3
- Plant polysaccharide degradation: 3, 1
- Propanoate metabolism: 3, 4
- Tryptophan metabolism: 2, 2
- tRNA Charging: 2, 2
- Glyoxylate and dicarboxylate metabolism: 2, 7
- Reactions with no subsystem: 2, 0
- Unassigned: 2, 8
- Tropane, piperidine and pyridine alkaloid biosynthesis: 1, 0
- Glutathione metabolism: 1, 5
- Nitrogen metabolism: 1, 0
- Miscellaneous: 1, 0
- Biosynthesis of siderophore group nonribosomal peptides: 1, 1
- Histidine metabolism: 1, 5
- Squalene and cholesterol synthesis: 1, 1
- Ubiquinone and other terpenoid-quinone biosynthesis: 1, 1
- Oxidative phosphorylation: 1, 1
- Lipopolysaccharide biosynthesis: 1, 1
- ROS detoxification: 1, 2
- Sulfur metabolism: 1, 3
- Tyrosine metabolism: 1, 1

Biomass reaction biomass525: 0.0078094 acyl carrier protein + 0.092476 Peptidoglycan polymer (n subunits) + 0.50006 L-alanine + 0.0078094 S-Adenosyl-L-methionine + 0.28827 L-argininium(1+) + 0.23468 L-asparagine + 0.23468 L-aspartate(1-) + 40.1701 ATP + 0.0078094 calcium(2+) + 0.0078094 Chloride + 0.0078094 Coenzyme A + 0.0078094 Co2+ + 0.12988 CTP + 0.0078094 Cu2+ + 0.08898 L-cysteine + 0.011747 dATP + 0.011747 dCTP + 0.011747 dGTP + DNA replication + 0.011747 dTTP + 0.0078094 Flavin adenine dinucleotide oxidized + 0.0078094 Fe2+ + 0.0078094 Fe3+ + 0.25601 L-glutamine + 0.25601 L-glutamate(1-) + 0.5958 Glycine + 0.2091 GTP + 34.7965 Water + 0.092623 L-histidine + 0.28255 L-isoleucine + 0.0078094 potassium + 0.43866 L-leucine + 0.33355 L-lysinium(1+) + 0.14934 L-methionine + 0.0078094 magnesium + 0.0078094 Mn2+ + 0.0078094 Nicotinamide adenine dinucleotide + 0.0078094 Nicotinamide adenine dinucleotide phosphate + 0.18056 L-phenylalanine + 0.21543 L-proline + Protein biosynthesis + 0.0078094 Pyridoxal 5-phosphate + 0.0078094 Riboflavin + RNA transcription + 0.2097 L-serine + 0.0078094 sulfate + 0.24665 L-threonine + 0.055157 L-tryptophan + 0.13425 L-tyrosine + 0.092476 Undecaprenyl diphosphate + 0.14027 UTP + 0.4116 L-valine + 0.0078094 Zinc => 0.092476 Peptidoglycan polymer (n-1 subunits) + 40 ADP + 0.0078094 apoprotein + Produced biomass + 40 proton + 39.9922 hydrogenphosphate + 0.6024 Diphosphate